One subsystem of iML1515_NMN_GAPN_anaerobic (SystemsBioinformatics/CatProductsAnalysis), a genome-scale metabolic model of Escherichia coli str. K-12 substr. MG1655: 16 reactions and 16 genes.
The model file names no subsystems; reactions are grouped by the subsystem or pathway that their identifiers have in BiGG, VMH, KEGG or MetaCyc, so a group may be only a fragment of its pathway.

- 3-Carboxy-2-hydroxy-4-methylpentanoate + NAD+ → 3-Carboxy-4-methyl-2-oxopentanoate + H+ + NADH in the cytosol. 3-isopropylmalate dehydrogenase (EC 1.1.1.85), encoded by leuB or dmlA.
- 3-Carboxy-4-methyl-2-oxopentanoate + H+ → 4-Methyl-2-oxopentanoate + CO2 in the cytosol. 2-Oxo-4-methyl-3-carboxypentanoate decarboxylation (EC 1.1.1.85), spontaneous (no gene).
- 4-Methyl-2-oxopentanoate + L-Glutamate → 2-Oxoglutarate + L-Leucine in the cytosol. Leucine transaminase (irreversible) (EC 2.6.1.42, 2.6.1.6, 2.6.1.67), encoded by ilvE or tyrB.
- 2-Oxoglutarate + L-Isoleucine ⇌ (S)-3-Methyl-2-oxopentanoate + L-Glutamate in the cytosol. Isoleucine transaminase (EC 2.6.1.42), encoded by ilvE.
- 2-Oxoglutarate + L-Valine ⇌ 3-Methyl-2-oxobutanoate + L-Glutamate in the cytosol. Valine transaminase (EC 2.6.1.42, 2.6.1.6), encoded by ilvE.
- 3-Methyl-2-oxobutanoate + Acetyl-CoA + H2O → 3-Carboxy-3-hydroxy-4-methylpentanoate + CoA + H+ in the cytosol. 2-isopropylmalate synthase (EC 2.3.3.13), encoded by leuA.
- 2-Isopropylmaleate + H2O ⇌ 3-Carboxy-3-hydroxy-4-methylpentanoate in the cytosol. 2-isopropylmalate hydratase (EC 4.2.1.33), encoded by leuD and leuC.
- 3-Methyl-2-oxobutanoate + L-Alanine ⇌ Pyruvate + L-Valine in the cytosol. Valine-pyruvate aminotransferase (EC 2.6.1.66), encoded by avtA.
- 2-Oxobutanoate + H+ + Pyruvate → (S)-2-Aceto-2-hydroxybutanoate + CO2 in the cytosol. 2-aceto-2-hydroxybutanoate synthase (EC 2.2.1.6), encoded by (ilvN and ilvB) or (ilvI and ilvH).
- (S)-2-Aceto-2-hydroxybutanoate + H+ + NADPH ⇌ (R)-2,3-Dihydroxy-3-methylpentanoate + NADP+ in the cytosol. Ketol-acid reductoisomerase (2-Acetolactate) (EC 1.1.1.86), encoded by ilvC.
- (R)-2,3-Dihydroxy-3-methylpentanoate → (S)-3-Methyl-2-oxopentanoate + H2O in the cytosol. Dihydroxy-acid dehydratase (2,3-dihydroxy-3-methylpentanoate) (EC 4.2.1.9), encoded by ilvD.
- H+ + 2 Pyruvate → (S)-2-Acetolactate + CO2 in the cytosol. Acetolactate synthase (EC 2.2.1.6), encoded by (ilvI and ilvH) or (ilvN and ilvB).
- (R)-2,3-Dihydroxy-3-methylbutanoate + NADP+ ⇌ (S)-2-Acetolactate + H+ + NADPH in the cytosol. Ketol-acid reductoisomerase (2,3-dihydroxy-3-methylbutanoate) (EC 1.1.1.86, 1.1.1.383), encoded by ilvC.
- (R)-2,3-Dihydroxy-3-methylbutanoate → 3-Methyl-2-oxobutanoate + H2O in the cytosol. Dihydroxy-acid dehydratase (2,3-dihydroxy-3-methylbutanoate) (EC 4.2.1.9), encoded by ilvD.
- 3-Carboxy-2-hydroxy-4-methylpentanoate ⇌ 2-Isopropylmaleate + H2O in the cytosol. 3-isopropylmalate dehydratase (EC 4.2.1.33), encoded by leuD and leuC.
- L-Threonine → 2-Oxobutanoate + Ammonium in the cytosol. L-threonine deaminase (EC 4.3.1.19), encoded by ilvA or tdcB.

Subsystem: Valine, leucine, and isoleucine metabolism